One subsystem of Model Exported from COBRA Toolbox (emilpaulitz/PCM), a genome-scale metabolic model of Arabidopsis thaliana: 3 reactions and 3 genes.

reaction | equation | compartment | EC | gene rule | PMID
ATP:dCDP phosphotransferase | Adenosine 5-triphosphate + H+, proton + dCDP <=> Adenosine 5-diphosphate + dCTP | chloroplast | 2.7.4.6 | NDPK3 [At4g11010] or NDPK2 [At5g63310] or AT4G23900 [At4g23900] | -
ATP:dTDP phosphotransferase | Adenosine 5-triphosphate + H+, proton + dTDP <=> Adenosine 5-diphosphate + dTTP | chloroplast | 2.7.4.6 | NDPK3 [At4g11010] or NDPK2 [At5g63310] or AT4G23900 [At4g23900] | -
ATP:dTMP phosphotransferase | Adenosine 5-triphosphate + H+, proton + dTMP => Adenosine 5-diphosphate + dTDP | chloroplast | 2.7.4.12, 2.7.4.9 | - | -

Subsystem: MetaCyc:pyrimidine deoxyribonucleotide phosphorylation